Phosphonate and phosphinate metabolism in Lactococcus lactis subsp. cremoris (strain MG1363)
Subsystem of Path2Models BMID000000141511, a genome-scale metabolic model of Lactococcus lactis subsp. cremoris (strain MG1363). It holds 2 reactions and 2 genes.
The model assigns no subsystems; reactions are grouped by the KEGG pathway of their KEGG reaction, so a group may be only a fragment of its pathway. Arrows are two-way because the pipeline did not curate directions.

1. Phosphonoacetate phosphonohydrolase, EC 3.11.1.2
   H2O + hydrogen phosphonatoacetate(2-) <-> H(+) + acetate + phosphate  (intracellular)
   Genes: llmg_2524

2. acetyl-CoA:demethylphosphinothricin N-acetyltransferase, EC 2.3.1.-
   H(+) + CoA + N-acetyl demethylphosphinothricin <-> acetyl-CoA(4-) + demethyl-phosphinothricin  (intracellular)
   Genes: llmg_1959

Genes: llmg_2524, llmg_1959